EMBL GEMs Haemophilus sputorum CCUG 13788: Cofactor and Prosthetic Group Biosynthesis
Organism: Haemophilus sputorum CCUG 13788
128 reactions and 102 genes.
The model file names no subsystems; reactions are grouped by the subsystem or pathway that their identifiers have in BiGG, VMH, KEGG or MetaCyc, so a group may be only a fragment of its pathway.

1. 4-amino-4-deoxychorismate synthase, EC 2.6.1.85
   Chorismate + L-Glutamine => 4-amino-4-deoxychorismate + L-Glutamate  (cytosol)
   Genes: WP_007523911.1 or (WP_007523911.1 and WP_007526344.1)

2. 4-aminobenzoate synthase, EC 4.1.3.38
   4-amino-4-deoxychorismate => 4-Aminobenzoate + H+ + Pyruvate  (cytosol)
   Genes: WP_007523911.1 or WP_010128964.1

3. Dihydropteroate synthase, EC 2.5.1.15
   4-Aminobenzoate + 6-hydroxymethyl-dihydropterin pyrophosphate => Dihydropteroate + Diphosphate  (cytosol)
   Genes: WP_010128947.1

4. Dihydrofolate synthase, EC 6.3.2.17
   ATP + Dihydropteroate + L-Glutamate => ADP + 7,8-Dihydrofolate + H+ + Phosphate  (cytosol)
   Genes: WP_010129761.1

5. Dihydrofolate reductase, EC 1.5.1.3
   7,8-Dihydrofolate + H+ + NADPH <=> NADP+ + 5,6,7,8-Tetrahydrofolate  (cytosol)
   Genes: WP_010129914.1

6. 1-deoxy-D-xylulose 5-phosphate synthase, EC 2.2.1.7
   Glyceraldehyde 3-phosphate + H+ + Pyruvate => CO2 + 1-deoxy-D-xylulose 5-phosphate  (cytosol)
   Genes: WP_010130100.1

7. 1-deoxy-D-xylulose reductoisomerase, EC 1.1.1.267
   1-deoxy-D-xylulose 5-phosphate + H+ + NADPH => 2-C-methyl-D-erythritol 4-phosphate + NADP+  (cytosol)
   Genes: WP_007524700.1

8. 2-C-methyl-D-erythritol 4-phosphate cytidylyltransferase, EC 2.7.7.60
   2-C-methyl-D-erythritol 4-phosphate + CTP + H+ => 4-(cytidine 5'-diphospho)-2-C-methyl-D-erythritol + Diphosphate  (cytosol)
   Genes: WP_007525099.1

9. 4-(cytidine 5'-diphospho)-2-C-methyl-D-erythritol kinase, EC 2.7.1.148
   4-(cytidine 5'-diphospho)-2-C-methyl-D-erythritol + ATP => 2-phospho-4-(cytidine 5'-diphospho)-2-C-methyl-D-erythritol + ADP + H+  (cytosol)
   Genes: WP_007524994.1

10. 2-C-methyl-D-erythritol 2,4-cyclodiphosphate synthase, EC 4.6.1.12
   2-phospho-4-(cytidine 5'-diphospho)-2-C-methyl-D-erythritol => 2-C-methyl-D-erythritol 2,4-cyclodiphosphate + CMP  (cytosol)
   Genes: WP_007524935.1

11. 2C-methyl-D-erythritol 2,4 cyclodiphosphate dehydratase
   2-C-methyl-D-erythritol 2,4-cyclodiphosphate + NADH => 1-hydroxy-2-methyl-2-(E)-butenyl 4-diphosphate + H2O + NAD+  (cytosol)
   Genes: WP_010129693.1

12. 1-hydroxy-2-methyl-2-(E)-butenyl 4-diphosphate reductase (dmpp), EC 1.17.1.2
   H+ + 1-hydroxy-2-methyl-2-(E)-butenyl 4-diphosphate + NADH => Dimethylallyl diphosphate + H2O + NAD+  (cytosol)
   Genes: WP_007525480.1 or WP_007526472.1

13. Dimethylallyltranstransferase, EC 2.5.1.1
   Dimethylallyl diphosphate + Isopentenyl diphosphate => Geranyl diphosphate + Diphosphate  (cytosol)
   Genes: WP_007524174.1

14. Geranyltranstransferase, EC 2.5.1.10
   Geranyl diphosphate + Isopentenyl diphosphate => Farnesyl diphosphate + Diphosphate  (cytosol)
   Genes: WP_007524174.1

15. Octaprenyl pyrophosphate synthase, EC 2.5.1.90
   Farnesyl diphosphate + 5 Isopentenyl diphosphate => All-trans-Octaprenyl diphosphate + 5 Diphosphate  (cytosol)
   Genes: WP_010128217.1

16. 1,4-dihydroxy-2-naphthoate octaprenyltransferase
   1,4-Dihydroxy-2-naphthoate + All-trans-Octaprenyl diphosphate => 2-Demethylmenaquinone 8 + CO2 + H+ + Diphosphate  (cytosol)
   Genes: WP_010128917.1

17. S-adenosylmethione:2-demethylmenaquinone methyltransferase
   2-Demethylmenaquinone 8 + S-Adenosyl-L-methionine => S-Adenosyl-L-homocysteine + H+ + Menaquinone 8  (cytosol)
   Genes: WP_007523353.1

18. 1,4-dihydroxy-2-naphthoate octaprenyltransferase, EC 2.5.1.74
   1,4-Dihydroxy-2-naphthoate + H+ + All-trans-Octaprenyl diphosphate => 2-Demethylmenaquinol 8 + CO2 + Diphosphate  (cytosol)
   Genes: WP_010128917.1

19. S-adenosylmethione:2-demthylmenaquinole methyltransferase (menaquinone 8), EC 2.1.1.163
   2-Demethylmenaquinol 8 + S-Adenosyl-L-methionine => S-Adenosyl-L-homocysteine + H+ + Menaquinol 8  (cytosol)
   Genes: WP_010129768.1

20. Undecaprenyl diphosphate synthase, EC 2.5.1, 2.5.1.31, 2.5.1.
   Farnesyl diphosphate + 8 Isopentenyl diphosphate => 8 Diphosphate + Undecaprenyl diphosphate  (cytosol)
   Genes: WP_010129325.1

21. 1-hydroxy-2-methyl-2-(E)-butenyl 4-diphosphate reductase (ipdp), EC 1.17.1.2
   H+ + 1-hydroxy-2-methyl-2-(E)-butenyl 4-diphosphate + NADH => H2O + Isopentenyl diphosphate + NAD+  (cytosol)
   Genes: WP_007525480.1 or WP_007526472.1

22. 2C-methyl-D-erythritol 2,4 cyclodiphosphate dehydratase
   2-C-methyl-D-erythritol 2,4-cyclodiphosphate + 2 Flavodoxin reduced + H+ => 2 Flavodoxin semi oxidized + 1-hydroxy-2-methyl-2-(E)-butenyl 4-diphosphate + H2O  (cytosol)
   Genes: WP_007525313.1 and WP_010129693.1

23. Pyridoxine 5'-phosphate synthase
   1-deoxy-D-xylulose 5-phosphate + NAD+ + O-Phospho-4-hydroxy-L-threonine => CO2 + H+ + 2 H2O + NADH + Pyridoxine 5'-phosphate + Phosphate  (cytosol)

24. Pyridoxine 5'-phosphate oxidase, EC 1.4.3.5
   O2 + Pyridoxine 5'-phosphate => Hydrogen peroxide + Pyridoxal 5'-phosphate  (cytosol)
   Genes: WP_007526198.1

25. D-alanine transaminase
   D-Alanine + Pyridoxal 5'-phosphate => Pyridoxamine 5'-phosphate + Pyruvate  (cytosol)
   Genes: WP_007525974.1

26. Hypothetical enyme, EC 3.1.3.74
   H2O + Pyridoxamine 5'-phosphate => Phosphate + Pyridoxamine  (cytosol)

27. Pyridoxamine 5'-phosphate oxidase, EC 1.4.3.5
   H2O + O2 + Pyridoxamine 5'-phosphate => Hydrogen peroxide + Ammonium + Pyridoxal 5'-phosphate  (cytosol)
   Genes: WP_007526198.1

28. Alanine transaminase
   L-Alanine + Pyridoxal 5'-phosphate => Pyridoxamine 5'-phosphate + Pyruvate  (cytosol)
   Genes: WP_007525974.1

29. Pyridoxal 5-phosphate phosphatase, EC 3.1.3.74
   H2O + Pyridoxal 5'-phosphate => Phosphate + Pyridoxal  (cytosol)
   Genes: WP_007523237.1 or WP_007525209.1

30. Pyridoxal kinase, EC 2.7.1.35
   ATP + Pyridoxal => ADP + H+ + Pyridoxal 5'-phosphate  (cytosol)

31. Pyridoxine 5-phosphate phosphatase, EC 3.1.3.74
   H2O + Pyridoxine 5'-phosphate => Phosphate + Pyridoxine  (cytosol)
   Genes: WP_007525209.1

32. Gamma-glutamylcysteine synthetase, EC 6.3.2.2
   ATP + L-Cysteine + L-Glutamate => ADP + Gamma-L-Glutamyl-L-cysteine + H+ + Phosphate  (cytosol)
   Genes: WP_010128156.1

33. Glutathione synthetase, EC 6.3.2.3
   ATP + Gamma-L-Glutamyl-L-cysteine + Glycine => ADP + Reduced glutathione + H+ + Phosphate  (cytosol)

34. Formaldehyde glutathione ligase (spontaneous), EC 4.4.1.22
   Formaldehyde + Reduced glutathione <=> Hydroxymethylglutathione  (cytosol)
   Genes: none (spontaneous)

35. Formaldehyde dehydrogenase, EC 1.1.1, 1.1.1.284
   Hydroxymethylglutathione + NAD+ <=> S-Formylglutathione + H+ + NADH  (cytosol)
   Genes: WP_007526736.1

36. S-Formylglutathione hydralase, EC 3.1.2.12
   S-Formylglutathione + H2O => Formate + Reduced glutathione + H+  (cytosol)
   Genes: WP_007526953.1

37. Glutathione oxidoreductase, EC 1.8.1.7
   Oxidized glutathione + H+ + NADPH <=> 2 Reduced glutathione + NADP+  (cytosol)
   Genes: WP_010129998.1

38. Glutamyl-tRNA synthetase, EC 6.1.1.24
   ATP + L-Glutamate + TRNA (Glu) => AMP + L-Glutamyl-tRNA(Glu) + Diphosphate  (cytosol)
   Genes: WP_007526628.1

39. Glutamyl-tRNA reductase, EC 1.2.1.70
   L-Glutamyl-tRNA(Glu) + H+ + NADPH => L-Glutamate 1-semialdehyde + NADP+ + TRNA (Glu)  (cytosol)
   Genes: WP_007524644.1

40. Glutamate-1-semialdehyde aminotransferase, EC 5.4.3.8
   L-Glutamate 1-semialdehyde <=> 5-Amino-4-oxopentanoate  (cytosol)
   Genes: WP_010128084.1

41. Porphobilinogen synthase, EC 4.2.1.24
   2 5-Amino-4-oxopentanoate => H+ + 2 H2O + Porphobilinogen  (cytosol)
   Genes: WP_007522929.1

42. Hydroxymethylbilane synthase, EC 4.3.1.8
   H2O + 4 Porphobilinogen => Hydroxymethylbilane + 4 Ammonium  (cytosol)
   Genes: WP_010129722.1

43. Uroporphyrinogen-III synthase, EC 4.2.1.75
   Hydroxymethylbilane => H2O + Uroporphyrinogen III  (cytosol)
   Genes: WP_007525288.1

44. Uroporphyrinogen decarboxylase (uroporphyrinogen III), EC 4.1.1.37
   4 H+ + Uroporphyrinogen III => 4 CO2 + Coproporphyrinogen III  (cytosol)
   Genes: WP_010130022.1

45. Oxygen Independent coproporphyrinogen-III oxidase, EC 1.3.99.22
   2 S-Adenosyl-L-methionine + Coproporphyrinogen III => 2 CO2 + 2 5'-Deoxyadenosine + 2 L-Methionine + Protoporphyrinogen IX  (cytosol)
   Genes: WP_007523211.1 or WP_007524564.1

46. 5'-deoxyadenosine nuclosidase
   5'-Deoxyadenosine + H2O => 5'-deoxyribose + Adenine  (cytosol)
   Genes: WP_010676254.1

47. Protoporphyrinogen oxidase (aerobic), EC 1.3.3.4
   1.5 O2 + Protoporphyrinogen IX => 3 H2O + Protoporphyrin  (cytosol)
   Genes: WP_007523559.1 or WP_007524942.1

48. Ferrochelatase, EC 4.99.1.1
   Fe2+ + Protoporphyrin => 2 H+ + Protoheme  (cytosol)
   Genes: WP_007523749.1

49. Protoporphyrinogen oxidase (anaerobic), EC 1.3.3.4
   3 Fumarate + Protoporphyrinogen IX => Protoporphyrin + 3 Succinate  (cytosol)
   Genes: WP_007523559.1

50. O-Phospho-4-hydroxy-L-threonine:2-oxoglutarate aminotransferase, EC 2.6.1.52
   L-Glutamate + 2-Oxo-3-hydroxy-4-phosphobutanoate <=> 2-Oxoglutarate + O-Phospho-4-hydroxy-L-threonine  (cytosol)
   Genes: WP_010128292.1

51. 2-oxoglutarate decarboxylase, EC 4.1.1.71
   2-Oxoglutarate + H+ + Thiamine diphosphate => CO2 + Succinate semialdehyde-thiamin diphosphate anion  (cytosol)
   Genes: WP_010128086.1

52. 2-succinyl-6-hydroxy-2,4-cyclohexadiene 1-carboxylate synthase
   Isochorismate + Succinate semialdehyde-thiamin diphosphate anion => 2-Succinyl-6-hydroxy-2,4-cyclohexadiene-1-carboxylate + Pyruvate + Thiamine diphosphate  (cytosol)
   Genes: WP_010128086.1

53. O-succinylbenzoate-CoA synthase, EC 4.2.1.113
   2-Succinyl-6-hydroxy-2,4-cyclohexadiene-1-carboxylate => H2O + O-Succinylbenzoate  (cytosol)
   Genes: WP_007523600.1

54. O-succinylbenzoate-CoA ligase, EC 6.2.1.26
   ATP + CoA + O-Succinylbenzoate => AMP + Diphosphate + O-Succinylbenzoyl-CoA  (cytosol)
   Genes: WP_010129822.1

55. 1,4-dihydroxy-2-napthoyl-CoA synthase
   H+ + O-Succinylbenzoyl-CoA => 1,4-dihydroxy-2-napthoyl-CoA + H2O  (cytosol)
   Genes: WP_007525665.1

56. 1,4-dihydroxy-2-napthoyl-CoA thioesterase
   1,4-dihydroxy-2-napthoyl-CoA + H2O => CoA + 1,4-Dihydroxy-2-naphthoate + H+  (cytosol)
   Genes: WP_007523030.1

57. Naphthoate synthase, EC 4.1.3.36
   O-Succinylbenzoyl-CoA => CoA + 1,4-Dihydroxy-2-naphthoate  (cytosol)
   Genes: WP_007525665.1

58. 2-succinyl-5-enolpyruvyl-6-hydroxy-3-cyclohexene-1-carboxylate synthase, EC 2.2.1.9
   2-Oxoglutarate + H+ + Isochorismate => 2-succinyl-5-enolpyruvyl-6-hydroxy-3-cyclohexene-1-carboxylate + CO2  (cytosol)
   Genes: WP_010128086.1

59. 2-succinyl-6-hydroxy-2,4-cyclohexadiene 1-carboxylate synthase, EC 4.2.99.20
   2-succinyl-5-enolpyruvyl-6-hydroxy-3-cyclohexene-1-carboxylate => 2-Succinyl-6-hydroxy-2,4-cyclohexadiene-1-carboxylate + Pyruvate  (cytosol)
   Genes: WP_007525724.1

60. 4-Hydroxy-L-threonine synthase, EC 4.2.3.1
   H2O + O-Phospho-4-hydroxy-L-threonine => 4-Hydroxy-L-threonine + Phosphate  (cytosol)
   Genes: WP_010128206.1

61. 4-Hydroxy-L-threonine kinase, EC 2.7.1
   4-Hydroxy-L-threonine + ATP => ADP + H+ + O-Phospho-4-hydroxy-L-threonine  (cytosol)
   Genes: WP_010130005.1

62. Aspartate 1-decarboxylase, EC 4.1.1.15
   L-Aspartate + H+ => Beta-Alanine + CO2  (cytosol)
   Genes: WP_007526962.1

63. Pantothenate synthase, EC 6.3.2.1
   Beta-Alanine + ATP + (R)-Pantoate => AMP + H+ + (R)-Pantothenate + Diphosphate  (cytosol)

64. Pantothenate kinase, EC 2.7.1.33
   ATP + (R)-Pantothenate => D-4'-Phosphopantothenate + ADP + H+  (cytosol)
   Genes: WP_010128939.1

65. Phosphopantothenate-cysteine ligase, EC 6.3.2.5
   D-4'-Phosphopantothenate + CTP + L-Cysteine => N-((R)-4-Phosphopantothenoyl)-L-cysteine + CMP + H+ + Diphosphate  (cytosol)
   Genes: WP_007523912.1

66. Phosphopantothenoylcysteine decarboxylase, EC 4.1.1.36
   N-((R)-4-Phosphopantothenoyl)-L-cysteine + H+ => CO2 + Pantetheine 4'-phosphate  (cytosol)
   Genes: WP_007523912.1

67. Pantetheine-phosphate adenylyltransferase, EC 2.7.7.3
   ATP + H+ + Pantetheine 4'-phosphate => Dephospho-CoA + Diphosphate  (cytosol)
   Genes: WP_010129313.1

68. Dephospho-CoA kinase, EC 2.7.1.24
   ATP + Dephospho-CoA => ADP + CoA + H+  (cytosol)
   Genes: WP_007524804.1

69. Biotin synthase (ala-L producing)
   L-Cysteine + Dethiobiotin => L-Alanine + Biotin + 2 H+  (cytosol)
   Genes: WP_007526890.1

70. Biotin synthase, EC 2.8.1.6
   Dethiobiotin + 2 Sulfur <=> Biotin + Hydrogen sulfide  (cytosol)

71. Biotin synthase, EC 2.8.1.6
   S-Adenosyl-L-methionine + Dethiobiotin + Sulfur => Biotin + 5'-Deoxyadenosine + H+ + L-Methionine  (cytosol)
   Genes: WP_007526890.1

72. Cyclic pyranopterin monophosphate synthase, EC 4.1.99.18
   GTP + H2O => Cyclic pyranopterin monophosphate + Diphosphate  (cytosol)
   Genes: WP_007524240.1 and WP_010129765.1

73. Molybdopterin synthase
   Cyclic pyranopterin monophosphate + Cu2+ + 2 MoaD Protein with thiocarboxylate => 5 H+ + 2 MoaD Protein with carboxylate + Molybdopterin  (cytosol)
   Genes: WP_010129763.1 and WP_010129764.1

74. Molybdopterin synthase sulfurylase
   ATP + H+ + MoaD Protein with carboxylate => MoaD Protein with bound AMP + Diphosphate  (cytosol)
   Genes: WP_007523089.1

75. MoaD sulfuration (nadh, assumed)
   IscS with bound sulfur + MoaD Protein with bound AMP + NADH => AMP + IscS sulfur acceptor protein + MoaD Protein with thiocarboxylate + NAD+  (cytosol)
   Genes: WP_007524212.1 and WP_010129764.1

76. ISC Cysteine desulfuration
   L-Cysteine + IscS sulfur acceptor protein => L-Alanine + IscS with bound sulfur  (cytosol)
   Genes: WP_007524212.1

77. ISC [2Fe-2S] regeneration
   [2Fe-1S] desulfurated iron-sulfur cluster + IscS with bound sulfur + IscU scaffold protein => 4 H+ + IscS sulfur acceptor protein + IscU with bound [2Fe-2S] cluster  (cytosol)
   Genes: WP_007524212.1 and WP_007524657.1

78. ISC [2Fe-2S] Synthesis II
   FADH2 + 2 Fe2+ + 2 IscS with bound sulfur + IscU with bound [2Fe-2S] cluster => FAD + 6 H+ + 2 IscS sulfur acceptor protein + IscU with two bound [2Fe-2S] clusters  (cytosol)
   Genes: WP_007523035.1 and WP_007524212.1 and WP_007524657.1

79. ISC [4Fe-4S] Reduction
   FADH2 + 2 H+ + IscU with two bound [2Fe-2S] clusters => FAD + IscU with bound [4Fe-4S] cluster  (cytosol)
   Genes: WP_007524657.1

80. ISC [4Fe-4S] Transfer
   4 H+ + IscU with bound [4Fe-4S] cluster => [4Fe-4S] iron-sulfur cluster + IscU scaffold protein  (cytosol)
   Genes: WP_007524657.1 and WP_007525107.1

81. Iron-sulfur cluster damage (peroxide, spontaneous)
   2 [4Fe-4S] iron-sulfur cluster + 2 H+ + Hydrogen peroxide => 2 [3Fe-4S] damaged iron-sulfur cluster + 2 Fe3+ + 2 H2O  (cytosol)
   Genes: none (spontaneous)

82. Iron-sulfur cluster repair
   [3Fe-4S] damaged iron-sulfur cluster + Fe2+ => [4Fe-4S] iron-sulfur cluster  (cytosol)
   Genes: WP_010129884.1

83. Lipoate synthase
   [4Fe-4S] iron-sulfur cluster + 2 S-Adenosyl-L-methionine + H+ + NAD+ + Octanoate (protein bound) => [2Fe-2S] iron-sulfur cluster + 2 5'-Deoxyadenosine + 2 Fe2+ + Lipoate (protein bound) + 2 L-Methionine + NADH  (cytosol)
   Genes: WP_007523428.1

84. Biotin synthase
   [2Fe-2S] iron-sulfur cluster + S-Adenosyl-L-methionine + Dethiobiotin => [2Fe-1S] desulfurated iron-sulfur cluster + Biotin + 5'-Deoxyadenosine + H+ + L-Methionine  (cytosol)
   Genes: WP_007526890.1

85. ISC [2Fe-2S] Transfer
   4 H+ + IscU with bound [2Fe-2S] cluster => [2Fe-2S] iron-sulfur cluster + IscU scaffold protein  (cytosol)
   Genes: WP_007524657.1 and WP_007525107.1

86. Molybdopterin adenylyltransferase, EC 2.7.7.75
   ATP + H+ + Molybdopterin => Adenylated molybdopterin + Diphosphate  (cytosol)
   Genes: WP_010128943.1

87. Bis-molybdenum cofactor synthase
   Molybdenum cofactor + Adenylated molybdopterin => AMP + Bis-molybdenum cofactor + Cu2+  (cytosol)
   Genes: WP_007523227.1

88. Bis-molybdopterin guanine dinucleotide synthase (single GDP)
   Bis-molybdenum cofactor + GTP + H+ => Bis-molybdopterin mono-guanine dinucleotide + Diphosphate  (cytosol)
   Genes: WP_010128215.1

89. Bis-molybdopterin guanine dinucleotide synthase
   Bis-molybdopterin mono-guanine dinucleotide + GTP + H+ => Bis-molybdopterin guanine dinucleotide + Diphosphate  (cytosol)
   Genes: WP_010128215.1

90. Molybdenum cofactor synthase
   2 H+ + Molybdate + Adenylated molybdopterin => AMP + Cu2+ + H2O + Molybdenum cofactor  (cytosol)
   Genes: WP_007523227.1

91. 3,4-Dihydroxy-2-butanone-4-phosphate synthase, EC 4.1.99.12
   D-Ribulose 5-phosphate => 3,4-dihydroxy-2-butanone 4-phosphate + Formate + H+  (cytosol)
   Genes: WP_010129348.1

92. Riboflavin synthase, EC 2.5.1.78
   4-(1-D-Ribitylamino)-5-aminouracil + 3,4-dihydroxy-2-butanone 4-phosphate => 6,7-Dimethyl-8-(1-D-ribityl)lumazine + 2 H2O + Phosphate  (cytosol)
   Genes: WP_010129346.1 or (WP_010129346.1 and WP_010129351.1)

93. Riboflavin synthase, EC 2.5.1.9
   2 6,7-Dimethyl-8-(1-D-ribityl)lumazine => 4-(1-D-Ribitylamino)-5-aminouracil + Riboflavin  (cytosol)
   Genes: WP_010129346.1 or (WP_010129346.1 and WP_010129351.1)

94. Flavin reductase, EC 1.5.1.41
   H+ + NADPH + Riboflavin => NADP+ + Reduced riboflavin  (cytosol)
   Genes: WP_007524982.1

95. Flavin reductase (NAD), EC 1.5.1.41
   H+ + NADH + Riboflavin => NAD+ + Reduced riboflavin  (cytosol)
   Genes: WP_007524982.1

96. Riboflavin kinase, EC 2.7.1.26
   ATP + Riboflavin => ADP + FMN + H+  (cytosol)
   Genes: WP_010128230.1

97. FMN adenylyltransferase, EC 2.7.7.2
   ATP + FMN + H+ => FAD + Diphosphate  (cytosol)
   Genes: WP_010128230.1

98. Erythrose 4-phosphate dehydrogenase, EC 1.2.1.72
   D-Erythrose 4-phosphate + H2O + NAD+ <=> 4-Phospho-D-erythronate + 2 H+ + NADH  (cytosol)
   Genes: WP_010129843.1

99. Erythronate 4-phosphate (4per) dehydrogenase, EC 1.1.1.290
   4-Phospho-D-erythronate + NAD+ <=> H+ + NADH + 2-Oxo-3-hydroxy-4-phosphobutanoate  (cytosol)

100. GDP diphosphokinase, EC 2.7.6.5
   ATP + GDP => AMP + H+ + Guanosine 3',5'-bis(diphosphate)  (cytosol)
   Genes: WP_007525231.1 or WP_010128080.1

101. Guanosine-3',5'-bis(diphosphate) 3'-diphosphatase, EC 3.1.7.2
   H2O + Guanosine 3',5'-bis(diphosphate) => GDP + Diphosphate  (cytosol)
   Genes: WP_010128080.1

102. Glutathione hydralase (periplasmic), EC 3.4.19, 3.4.19.13
   Reduced glutathione + H2O => Cys-Gly + L-Glutamate  (periplasm)

103. GTP cyclohydrolase I, EC 3.5.4.16
   GTP + H2O => 2-Amino-4-hydroxy-6-(erythro-1,2,3-trihydroxypropyl)dihydropteridine triphosphate + Formate + H+  (cytosol)
   Genes: WP_010129876.1

104. Dihydroneopterin triphosphate pyrophosphatase, EC 3.6.1.67
   2-Amino-4-hydroxy-6-(erythro-1,2,3-trihydroxypropyl)dihydropteridine triphosphate + H2O => Dihydroneopterin monophosphate + H+ + Diphosphate  (cytosol)
   Genes: WP_007523284.1 or WP_007523869.1 or WP_007525079.1 or WP_029495408.1

105. Dihydroneopterin monophosphate dephosphorylase, EC 3.6.1.-
   Dihydroneopterin monophosphate + H2O => Dihydroneopterin + Phosphate  (cytosol)
   Genes: WP_007523284.1 or WP_007523869.1

106. Dihydroneopterin aldolase reversible, EC 4.1.2.25
   Dihydroneopterin <=> 6-hydroxymethyl dihydropterin + Glycolaldehyde  (cytosol)
   Genes: WP_010130001.1

107. 6-hydroxymethyl-dihydropterin pyrophosphokinase, EC 2.7.6.3
   6-hydroxymethyl dihydropterin + ATP => 6-hydroxymethyl-dihydropterin pyrophosphate + AMP + H+  (cytosol)
   Genes: WP_007525529.1

108. GTP cyclohydrolase II (25drapp), EC 3.5.4.25
   GTP + 3 H2O => 2,5-Diamino-6-(ribosylamino)-4-(3H)-pyrimidinone 5'-phosphate + Formate + 2 H+ + Diphosphate  (cytosol)
   Genes: WP_010129348.1

109. Diaminohydroxyphosphoribosylaminopryrimidine deaminase (25drapp), EC 3.5.4.26
   2,5-Diamino-6-(ribosylamino)-4-(3H)-pyrimidinone 5'-phosphate + H+ + H2O => 5-Amino-6-(5'-phosphoribosylamino)uracil + Ammonium  (cytosol)
   Genes: WP_010129352.1

110. 5-amino-6-(5-phosphoribosylamino)uracil reductase, EC 1.1.1.193
   5-Amino-6-(5'-phosphoribosylamino)uracil + H+ + NADPH => 5-Amino-6-(5'-phosphoribitylamino)uracil + NADP+  (cytosol)
   Genes: WP_010129352.1

111. Pyrimidine phosphatase, EC 3.1.3.-
   5-Amino-6-(5'-phosphoribitylamino)uracil + H2O => 4-(1-D-Ribitylamino)-5-aminouracil + Phosphate  (cytosol)

112. GTP diphosphokinase, EC 2.7.6.5
   ATP + GTP => AMP + Guanosine 3'-diphosphate 5'-triphosphate + H+  (cytosol)
   Genes: WP_007525231.1

113. Guanosine 3'-diphosphate 5'-triphosphate 3'-diphosphatase, EC 3.1.7.2
   Guanosine 3'-diphosphate 5'-triphosphate + H2O => GTP + Diphosphate  (cytosol)
   Genes: WP_010128080.1

114. Guanosine-5'-triphosphate,3'-diphosphate diphosphatase, EC 3.6.1.40
   Guanosine 3'-diphosphate 5'-triphosphate + H2O => H+ + Phosphate + Guanosine 3',5'-bis(diphosphate)  (cytosol)
   Genes: WP_007524286.1

115. Hydroxyethylthiazole kinase, EC 2.7.1.50
   4-Methyl-5-(2-hydroxyethyl)-thiazole + ATP => 4-Methyl-5-(2-phosphoethyl)-thiazole + ADP + H+  (cytosol)
   Genes: WP_007525632.1

116. Thiamine-phosphate diphosphorylase, EC 2.5.1.3
   2-Methyl-4-amino-5-hydroxymethylpyrimidine diphosphate + 4-Methyl-5-(2-phosphoethyl)-thiazole + H+ => Diphosphate + Thiamin monophosphate  (cytosol)
   Genes: WP_010128074.1

117. Thiamine-phosphate kinase, EC 2.7.4.16
   ATP + Thiamin monophosphate => ADP + Thiamine diphosphate  (cytosol)
   Genes: WP_007524083.1 or WP_007524437.1

118. Hydroxymethylpyrimidine kinase (ATP), EC 2.7.1.49
   4-Amino-5-hydroxymethyl-2-methylpyrimidine + ATP => 4-Amino-2-methyl-5-phosphomethylpyrimidine + ADP + H+  (cytosol)
   Genes: WP_007523317.1

119. Phosphomethylpyrimidine kinase, EC 2.7.4.7
   4-Amino-2-methyl-5-phosphomethylpyrimidine + ATP => 2-Methyl-4-amino-5-hydroxymethylpyrimidine diphosphate + ADP  (cytosol)
   Genes: WP_007525689.1

120. Isochorismate synthase, EC 5.4.4.2
   Chorismate <=> Isochorismate  (cytosol)
   Genes: WP_007526360.1

121. Lipoyl(octanoyl) transferase
   H+ + Octanoyl-ACP (n-C8:0ACP) => Acyl carrier protein + Octanoate (protein bound)  (cytosol)
   Genes: WP_007523438.1

122. 3-methyl-2-oxobutanoate hydroxymethyltransferase, EC 2.1.2.11
   3-Methyl-2-oxobutanoate + H2O + 5,10-Methylenetetrahydrofolate => 2-Dehydropantoate + 5,6,7,8-Tetrahydrofolate  (cytosol)

123. 2-dehydropantoate 2-reductase, EC 1.1.1.169
   2-Dehydropantoate + H+ + NADPH => NADP+ + (R)-Pantoate  (cytosol)
   Genes: WP_007526797.1

124. NAD diphosphatase, EC 3.6.1.9
   H2O + NAD+ => AMP + 2 H+ + NMN  (cytosol)
   Genes: WP_007523337.1 or WP_007523910.1

125. Nicotinamide-nucleotide adenylyltransferase, EC 2.7.7.18
   ATP + H+ + NMN => NAD+ + Diphosphate  (cytosol)
   Genes: WP_010128228.1

126. NAD kinase, EC 2.7.1.23
   ATP + NAD+ => ADP + H+ + NADP+  (cytosol)
   Genes: WP_007524885.1

127. Octanoate non-lipoylated apo domain ligase
   ATP + H+ + Octanoate (n-C8:0) => AMP + Octanoate (protein bound) + Diphosphate  (cytosol)
   Genes: WP_007524666.1

128. Ribosylnicotinamide kinase, EC 2.7.1.22
   ATP + N Ribosylnicotinamide C11H15N2O5 => ADP + H+ + NMN  (cytosol)
   Genes: WP_010128228.1

Genes: WP_010130005.1, WP_010128206.1, WP_010676254.1, WP_007523911.1, WP_010128964.1, WP_007526344.1, WP_007525974.1, WP_010129768.1, WP_007523353.1, WP_010129352.1, WP_007526962.1, WP_007523227.1, WP_010128215.1, WP_007526890.1, WP_007524994.1, WP_007524240.1, WP_010129765.1, WP_007523211.1, WP_007524564.1, WP_010129348.1, WP_010129914.1, WP_010129761.1, WP_010128917.1, WP_007525665.1, WP_007523030.1, WP_010130001.1, WP_010128947.1, WP_007524174.1, WP_007525480.1, WP_007526472.1, WP_007523284.1, WP_007523869.1, WP_007525079.1, WP_029495408.1, WP_007524804.1, WP_007526797.1, WP_007524700.1, WP_010130100.1, WP_010129843.1, WP_007526736.1, WP_007523749.1, WP_010129884.1, WP_007524982.1, WP_010128230.1, WP_010128084.1, WP_007525231.1, WP_010128080.1, WP_010128156.1, WP_007524644.1, WP_007526628.1, WP_010129998.1, WP_010129876.1, WP_007524286.1, WP_007525632.1, WP_010129722.1, WP_007523317.1, WP_007525529.1, WP_007524212.1, WP_007524657.1, WP_007523035.1, WP_007525107.1, WP_007526360.1, WP_007523438.1, WP_007523428.1, WP_010129693.1, WP_007525313.1, WP_007524935.1, WP_007525099.1, WP_010129764.1, WP_010128943.1, WP_010129763.1, WP_007523089.1, WP_007523337.1, WP_007523910.1, WP_007524885.1, WP_010128228.1, WP_010128217.1, WP_007524666.1, WP_010128292.1, WP_010128086.1, WP_007526198.1, WP_007525209.1, WP_007525689.1, WP_010128939.1, WP_007522929.1, WP_007523912.1, WP_007523559.1, WP_007524942.1, WP_010129313.1, WP_007523237.1, WP_010129346.1, WP_010129351.1, WP_007526953.1, WP_007525724.1, WP_010129822.1, WP_007523600.1, WP_007524083.1, WP_007524437.1, WP_010128074.1, WP_010129325.1, WP_007525288.1, WP_010130022.1